poly(ribitol phosphate) wall teichoic acid biosynthesis II (S. aureus) in an organism or community that the file does not name
Subsystem of Methanothermobacter_A_sp_ (MetabioinfomicsLab/Sanguineti_2025_code), a genome-scale metabolic model of an organism or community that the file does not name. It holds 4 reactions and 10 genes.

reaction | equation | compartment | EC | gene rule | PMID
rxn00062_c0: ATP phosphohydrolase (protein-secreting) | H2O + ATP => H+ + ADP + Phosphate | cytosol | 3.6.3.14, 7.1.2.2 | (mca_mca_bin_63425_contig_11079_12117_10873 and (mca_mca_bin_63425_contig_129665_1159_2913 or mca_mca_bin_63425_contig_13779_2302_1274 or mca_mca_bin_63425_contig_162267_1806_775 or mca_mca_bin_63425_contig_34758_251_1981 or mca_mca_bin_63425_contig_58093_456_3149) and mca_mca_bin_63425_contig_70376_1822_95) or mca_mca_bin_63425_contig_119385_955_233 or mca_mca_bin_63425_contig_120762_233_1426 or mca_mca_bin_63425_contig_58574_409_1524 | -
rxn10194_c0: Teichoic acid (unsubstituted) export | Prenol-45n teichoic acid + Peptidoglycan polymer (n-1 subunits) <=> H+ + Undecaprenylphosphate + glycerol teichoic acid (n=45), linked, unsubstituted | cytosol | 7.5.2.4, 3.6.3.40 | mca_mca_bin_63425_contig_120762_233_1426 or mca_mca_bin_63425_contig_58574_409_1524 | -
rxn10195_c0: Teichoic acid (glucose substituted) export | Peptidoglycan polymer (n-1 subunits) + Prenol-45n teichoic acid-glucose substituted <=> H+ + Undecaprenylphosphate + glycerol teichoic acid (n=45), linked, glucose substituted | cytosol | 7.5.2.4, 3.6.3.40 | mca_mca_bin_63425_contig_120762_233_1426 or mca_mca_bin_63425_contig_58574_409_1524 | -
rxn10196_c0: Teichoic acid (D-alanine substituted) export | Peptidoglycan polymer (n-1 subunits) + Prenol-45n teichoic acid-alanine substituted <=> H+ + Undecaprenylphosphate + glycerol teichoic acid (n=45), linked, D-ala substituted | cytosol | 7.5.2.4, 3.6.3.40 | mca_mca_bin_63425_contig_120762_233_1426 or mca_mca_bin_63425_contig_58574_409_1524 | -